One subsystem of Path2Models BMID000000140824, a genome-scale metabolic model of Bacillus thuringiensis (strain Al Hakam): 4 reactions and 3 genes.
The model assigns no subsystems; reactions are grouped by the KEGG pathway of their KEGG reaction, so a group may be only a fragment of its pathway. Arrows are two-way because the pipeline did not curate directions.

- 2 5'-deoxyadenosine + 2 L-methionine zwitterion + Lipoyl-[acp] ⇌ 2 S-adenosyl-L-methionine + 2 a sulfur acceptor + octanoyl-[acyl-carrier protein] in the intracellular. octanoyl-[acp]:sulfur sulfurtransferase (EC 2.8.1.8), encoded by BALH_4504.
- 2 5'-deoxyadenosine + 2 L-methionine zwitterion + a [lipoyl-carrier protein] N6-lipoyl-L-lysine ⇌ 2 S-adenosyl-L-methionine + Protein N6-(octanoyl)lysine + 2 a sulfur acceptor in the intracellular. protein N6-(octanoyl)lysine:sulfur sulfurtransferase (EC 2.8.1.8), encoded by BALH_4504.
- AMP + a [lipoyl-carrier protein] N6-lipoyl-L-lysine ⇌ lipoyl-AMP(1-) + apoprotein in the intracellular. R07771 (EC 2.7.7.63), encoded by BALH_0968 or BALH_3813.
- H(+) + lipoate + ATP ⇌ diphosphate(3-) + lipoyl-AMP(1-) in the intracellular. ATP:lipoate adenylyltransferase (EC 2.7.7.63), encoded by BALH_0968 or BALH_3813.

Subsystem: Lipoic acid metabolism